Cysteine and methionine metabolism in Pseudonocardia benzenivorans CB1190
Subsystem of KBase model GCF_000196675.1, a genome-scale metabolic model of Pseudonocardia benzenivorans CB1190. It holds 14 reactions and 24 genes.
The model file names no subsystems; reactions are grouped by the subsystem or pathway that their identifiers have in BiGG, VMH, KEGG or MetaCyc, so a group may be only a fragment of its pathway.

1. 5-Methylthio-5-deoxy-D-ribose-1-phosphate ketol-isomerase, EC 5.3.1.23
   methylthioribose-1-phosphate <=> methylthioribulose-1-phosphate  (cytosol)
   Genes: PSED_RS03230
   KEGG R04420

2. Acetyl-CoA:L-homoserine O-acetyltransferase, EC 2.3.1.31
   Acetyl-CoA + L-Homoserine => CoA + O-Acetyl-L-homoserine  (cytosol)
   Genes: PSED_RS23375 and PSED_RS18965
   KEGG R01776

3. O-acetyl-L-homoserine acetate-lyase (L-homocysteine forming)
   H2S2O3 + O-Acetyl-L-homoserine + trdrd => Acetate + H+ + Sulfite + Homocysteine + trdox  (cytosol)
   Genes: PSED_RS14370 and PSED_RS23380
   KEGG R02026

4. 5-Methyltetrahydropteroyltri-L-glutamate:L-homocysteine S-methyltransferase, EC 2.1.1.14
   Homocysteine + 5-Methyltetrahydropteroyltri-L-glutamate <=> L-Methionine + Tetrahydropteroyltri-L-glutamate  (cytosol)
   Genes: PSED_RS14275 and PSED_RS10570
   KEGG R04405

5. ATP:L-methionine S-adenosyltransferase, EC 2.5.1.6
   H2O + ATP + L-Methionine => Phosphate + PPi + S-Adenosyl-L-methionine + H+  (cytosol)
   Genes: PSED_RS10565 and PSED_RS34215 and PSED_RS17175
   KEGG R00177

6. S-adenosyl-L-methionine carboxy-lyase [(5-deoxy-5-adenosyl)(3-aminopropyl)methylsulfonium-forming], EC 4.1.1.50
   S-Adenosyl-L-methionine + H+ => CO2 + S-Adenosylmethioninamine  (cytosol)
   KEGG R00178

7. S-Adenosylmethioninamine:putrescine 3-aminopropyltransferase, EC 2.5.1.16
   Putrescine + S-Adenosylmethioninamine => H+ + 5-Methylthioadenosine + Spermidine  (cytosol)
   Genes: PSED_RS16700 and PSED_RS17665
   KEGG R01920

8. L-methionine:oxidized-thioredoxin S-oxidoreductase, EC 1.8.4.13, 1.8.4.14
   H2O + L-Methionine + trdox <=> L-Methionine S-oxide + trdrd  (cytosol)
   Genes: PSED_RS31465 and PSED_RS24920
   KEGG R02025

9. 5-Methyltetrahydrofolate:L-homocysteine S-methyltransferase, EC 2.1.1.13
   Homocysteine + 5-Methyltetrahydrofolate <=> L-Methionine + Tetrahydrofolate  (cytosol)
   Genes: PSED_RS10595 and PSED_RS16605 and PSED_RS20215
   KEGG R00946

10. S-Adenosyl-L-homocysteine hydrolase, EC 3.3.1.1
   H2O + S-Adenosyl-homocysteine <=> Homocysteine + Adenosine  (cytosol)
   Genes: PSED_RS25870
   KEGG R00192

11. O-acetyl-L-homoserine:hydrogen sulfide S-(3-amino-3-carboxypropyl)transferase, EC 2.5.1.49, 4.2.99.10
   H2S + O-Acetyl-L-homoserine => Acetate + Homocysteine  (cytosol)
   Genes: PSED_RS14370 and PSED_RS23380
   KEGG R01287

12. O3-acetyl-L-serine:hydrogen-sulfide 2-amino-2-carboxyethyltransferase, EC 2.5.1.47, 2.5.1.65
   H2S + O-Acetyl-L-serine => Acetate + L-Cysteine  (cytosol)
   Genes: PSED_RS15495 or (PSED_RS07570 and PSED_RS20185)
   KEGG R00897

13. L-Cysteine hydrogen-sulfide-lyase (deaminating; pyruvate-forming), EC 4.1.99.1, 4.4.1.1, 4.4.1.28
   H2O + L-Cysteine => NH3 + Pyruvate + H+ + H2S  (cytosol)
   Genes: (PSED_RS04740 and PSED_RS09230) or PSED_RS01540
   KEGG R00782

14. O4-succinyl-L-homoserine:hydrogen sulfide S-(3-amino-3-carboxypropyl)transferase, EC 2.5.1.-, 2.5.1.48
   H2S + O-Succinyl-L-homoserine => Succinate + Homocysteine  (cytosol)
   Genes: PSED_RS14370 and PSED_RS23380
   KEGG R01288